Cardiolipin Biosynthesis CL(a-15:0/18:0/i-18:0/21:0) (SMP0320179)

Organism: Mus musculus
Category: Metabolite Pathway / Metabolic

Summary:
Cardiolipin (CL) is an important component of the inner mitochondrial membrane where it constitutes about 20% of the total lipid composition. It is essential for the optimal function of numerous enzymes that are involved in mitochondrial energy metabolism (Wikipedia). Cardiolipin biosynthesis occurs mainly in the mitochondria, but there also exists an alternative synthesis route for CDP-diacylglycerol that takes place in the endoplasmic reticulum. This second route may supplement this pathway. All membrane-localized enzymes are coloured dark green in the image. First, dihydroxyacetone phosphate (or glycerone phosphate) from glycolysis is used by the cytosolic enzyme glycerol-3-phosphate dehydrogenase [NAD(+)] to synthesize sn-glycerol 3-phosphate. Second, the mitochondrial outer membrane enzyme glycerol-3-phosphate acyltransferase esterifies an acyl-group to the sn-1 position of sn-glycerol 3-phosphate to form 1-acyl-sn-glycerol 3-phosphate (lysophosphatidic acid or LPA). Third, the enzyme 1-acyl-sn-glycerol-3-phosphate acyltransferase converts LPA into phosphatidic acid (PA or 1,2-diacyl-sn-glycerol 3-phosphate) by esterifying an acyl-group to the sn-2 position of the glycerol backbone. PA is then transferred to the inner mitochondrial membrane to continue cardiolipin synthesis. Fourth, magnesium-dependent phosphatidate cytidylyltransferase catalyzes the conversion of PA into CDP-diacylglycerol. Fifth, CDP-diacylglycerol--glycerol-3-phosphate 3-phosphatidyltransferase synthesizes phosphatidylglycerophosphate (PGP). Sixth, phosphatidylglycerophosphatase and protein-tyrosine phosphatase dephosphorylates PGP to form phosphatidylglycerol (PG). Last, cardiolipin synthase catalyzes the synthesis of cardiolipin by transferring a phosphatidyl group from a second CDP-diacylglycerol to PG. It requires a divalent metal cation cofactor.

Reactions among these elements:
1. Dihydroxyacetone phosphate + NADH => Glycerol 3-phosphate + NAD; catalyst: Glycerol-3-phosphate dehydrogenase [NAD(+)], cytoplasmic (Gpd1)

Proteins:
Glycerol-3-phosphate dehydrogenase [NAD(+)], cytoplasmic (Gpd1, P13707); Glycerol-3-phosphate dehydrogenase [NAD(+)], cytoplasmic (Gpd1, Q5DTS5); 1-Acyl-sn-glycerol-3-phosphate acyltransferase epsilon (Agpat5, Q9D1E8); 1-acyl-sn-glycerol-3-phosphate acyltransferase epsilon (Agpat5, Q8CGN6); Phosphatidate cytidylyltransferase 2 (Cds2, Q99L43); Phosphatidate cytidylyltransferase 2 (Cds2, Q6NSU1); CDP-diacylglycerol--glycerol-3-phosphate 3-phosphatidyltransferase, mitochondrial (Pgs1, Q8BHF7); CDP-diacylglycerol--glycerol-3-phosphate 3-phosphatidyltransferase, mitochondrial (Pgs1, Q8R4R7); Phosphatidylglycerophosphatase and protein-tyrosine phosphatase 1 (Ptpmt1, Q66GT5); Phosphatidylglycerophosphatase and protein-tyrosine phosphatase 1 (Ptpmt1, Q9D622); Glycerol-3-phosphate acyltransferase; Cardiolipin synthase

Genes in the diagram:
Gpam, Crls1

Metabolites:
Anteisopentadecanoyl-CoA; Coenzyme A; Cytidine monophosphate; Cytidine triphosphate; Dihydroxyacetone phosphate; Glycerol 3-phosphate; Hydrogen Ion; NAD; NADH; PG(16:0/16:0); Phosphate; Pyrophosphate; Stearoyl-CoA; Water

References:
PMID 3027100, PMID 3755721, PMID 3015943, PMID 1721057, PMID 16682971, PMID 16141072